EMBL GEMs Megasphaera massiliensis NP3: Histidine metabolism
Organism: Megasphaera massiliensis NP3
10 reactions and 9 genes.
The model file names no subsystems; reactions are grouped by the subsystem or pathway that their identifiers have in BiGG, VMH, KEGG or MetaCyc, so a group may be only a fragment of its pathway.

reaction | equation | compartment | EC | gene rule | PMID
Phosphoribosylpyrophosphate synthetase | ATP + Alpha-D-Ribose 5-phosphate <-> AMP + H+ + 5-Phospho-alpha-D-ribose 1-diphosphate | cytosol | 2.7.6.1 | UCI88_RS09680 [WP_044505391_1] | -
ATP phosphoribosyltransferase | ATP + 5-Phospho-alpha-D-ribose 1-diphosphate -> Diphosphate + 1-(5-Phosphoribosyl)-ATP | cytosol | 2.4.2.17 | WP_044505423.1 | -
Phosphoribosyl-ATP pyrophosphatase | H2O + 1-(5-Phosphoribosyl)-ATP -> H+ + Diphosphate + 1-(5-Phosphoribosyl)-AMP | cytosol | 3.6.1.31 | WP_044505430.1 | -
Phosphoribosyl-AMP cyclohydrolase | H2O + 1-(5-Phosphoribosyl)-AMP -> 1-(5-Phosphoribosyl)-5-[(5-phosphoribosylamino)methylideneamino]imidazole-4-carboxamide | cytosol | 3.5.4.19 | WP_044505430.1 | -
1-(5-phosphoribosyl)-5-[(5-phosphoribosylamino)methylideneamino)imidazole-4-carboxamide isomerase | 1-(5-Phosphoribosyl)-5-[(5-phosphoribosylamino)methylideneamino]imidazole-4-carboxamide <-> 5-[(5-phospho-1-deoxyribulos-1-ylamino)methylideneamino]-1-(5-phosphoribosyl)imidazole-4-carboxamide | cytosol | 5.3.1.16 | hisA [WP_044505428_1] | -
Imidazole-glycerol-3-phosphate synthase | L-Glutamine + 5-[(5-phospho-1-deoxyribulos-1-ylamino)methylideneamino]-1-(5-phosphoribosyl)imidazole-4-carboxamide -> 5-Amino-1-(5-Phospho-D-ribosyl)imidazole-4-carboxamide + D-erythro-1-(Imidazol-4-yl)glycerol 3-phosphate + L-Glutamate + H+ | cytosol | 4.1.3.- | hisH [WP_044505427_1] or (hisH [WP_044505427_1] and hisF [WP_044505429_1]) | -
Imidazoleglycerol-phosphate dehydratase | D-erythro-1-(Imidazol-4-yl)glycerol 3-phosphate -> H2O + 3-(Imidazol-4-yl)-2-oxopropyl phosphate | cytosol | 4.2.1.19 | hisB [WP_044505426_1] | -
Histidinol-phosphate transaminase | L-Glutamate + 3-(Imidazol-4-yl)-2-oxopropyl phosphate -> 2-Oxoglutarate + L-Histidinol phosphate | cytosol | 2.6.1.9 | WP_044505425.1 | -
Histidinol-phosphatase | H2O + L-Histidinol phosphate -> L-Histidinol + Phosphate | cytosol | 3.1.3.15 | - | -
Histidinol dehydrogenase | H2O + L-Histidinol + 2 NAD+ -> 3 H+ + L-Histidine + 2 NADH | cytosol | 1.1.1.23 | WP_044505424.1 | -

Genes: WP_044505423.1, WP_044505424.1, WP_044505425.1, hisH, hisF, hisB, WP_044505430.1, hisA, UCI88_RS09680